One subsystem of Path2Models BMID000000140499, a genome-scale metabolic model of Bacillus cereus (strain AH820): 19 reactions and 5739 genes (part 5 of 10).
The model assigns no subsystems; reactions are grouped by the KEGG pathway of their KEGG reaction, so a group may be only a fragment of its pathway. Arrows are two-way because the pipeline did not curate directions.

(continued) or MetaCyc_GHSL_1385_MONOMER_2468 or MetaCyc_GHSL_1385_MONOMER_2469 or MetaCyc_GHSL_1385_MONOMER_2470 or MetaCyc_GHSL_1385_MONOMER_2471 or MetaCyc_GHSL_1385_MONOMER_2472 or MetaCyc_GHSL_1385_MONOMER_2473 or MetaCyc_GHSL_1385_MONOMER_2474 or MetaCyc_GHSL_1385_MONOMER_2475 or MetaCyc_GHSL_1385_MONOMER_2476 or MetaCyc_GHSL_1385_MONOMER_2477 or MetaCyc_GHSL_1385_MONOMER_2478 or MetaCyc_GHSL_1385_MONOMER_2479 or MetaCyc_GHSL_1385_MONOMER_2480 or MetaCyc_GHSL_1385_MONOMER_2481 or MetaCyc_GHSL_1385_MONOMER_2482 or MetaCyc_GHSL_1385_MONOMER_2483 or MetaCyc_GHSL_1385_MONOMER_2484 or MetaCyc_GHSL_1385_MONOMER_2485 or MetaCyc_GHSL_1385_MONOMER_2486 or MetaCyc_GHSL_1385_MONOMER_2487 or MetaCyc_GHSL_1385_MONOMER_2488 or MetaCyc_GHSL_1385_MONOMER_2489 or MetaCyc_GHSL_1385_MONOMER_2490 or MetaCyc_GHSL_1385_MONOMER_2491 or MetaCyc_GHSL_1385_MONOMER_2492 or MetaCyc_GHSL_1385_MONOMER_2493 or MetaCyc_GHSL_1385_MONOMER_2494 or MetaCyc_GHSL_1385_MONOMER_2495 or MetaCyc_GHSL_1385_MONOMER_2496 or MetaCyc_GHSL_1385_MONOMER_2497 or MetaCyc_GHSL_1385_MONOMER_2498 or MetaCyc_GHSL_1385_MONOMER_2499 or MetaCyc_GHSL_1385_MONOMER_2500 or MetaCyc_GHSL_1385_MONOMER_2501 or MetaCyc_GHSL_1385_MONOMER_2502 or MetaCyc_GHSL_1385_MONOMER_2503 or MetaCyc_GHSL_1385_MONOMER_2504 or MetaCyc_GHSL_1385_MONOMER_2505 or MetaCyc_GHSL_1385_MONOMER_2506 or MetaCyc_GHSL_1385_MONOMER_2507 or MetaCyc_GHSL_1385_MONOMER_2508 or MetaCyc_GHSL_1385_MONOMER_2509 or MetaCyc_GHSL_1385_MONOMER_2510 or MetaCyc_GHSL_1385_MONOMER_2511 or MetaCyc_GHSL_1385_MONOMER_2512 or MetaCyc_GHSL_1385_MONOMER_2513 or MetaCyc_GHSL_1385_MONOMER_2514 or MetaCyc_GHSL_1385_MONOMER_2515 or MetaCyc_GHSL_1385_MONOMER_2516 or MetaCyc_GHSL_1385_MONOMER_2517 or MetaCyc_GHSL_1385_MONOMER_2518 or MetaCyc_GHSL_1385_MONOMER_2519 or MetaCyc_GHSL_1385_MONOMER_2520 or MetaCyc_GHSL_1385_MONOMER_2521 or MetaCyc_GHSL_1385_MONOMER_2522 or MetaCyc_GHSL_1385_MONOMER_2523 or MetaCyc_GHSL_1385_MONOMER_2524 or MetaCyc_GHSL_1385_MONOMER_2525 or MetaCyc_GHSL_1385_MONOMER_2526 or MetaCyc_GHSL_1385_MONOMER_2527 or MetaCyc_GHSL_1385_MONOMER_2528 or MetaCyc_GHSL_1385_MONOMER_2529 or MetaCyc_GHSL_1385_MONOMER_2530 or MetaCyc_GHSL_1385_MONOMER_2531 or MetaCyc_GHSL_1385_MONOMER_2532 or MetaCyc_GHSL_1385_MONOMER_2533 or MetaCyc_GHSL_1385_MONOMER_2534 or MetaCyc_GHSL_1385_MONOMER_2535 or MetaCyc_GHSL_1385_MONOMER_2536 or MetaCyc_GHSL_1385_MONOMER_2537 or MetaCyc_GHSL_1385_MONOMER_2538 or MetaCyc_GHSL_1385_MONOMER_2539 or MetaCyc_GHSL_1385_MONOMER_2540 or MetaCyc_GHSL_1385_MONOMER_2541 or MetaCyc_GHSL_1385_MONOMER_2542 or MetaCyc_GHSL_1385_MONOMER_2543 or MetaCyc_GHSL_1385_MONOMER_2544 or MetaCyc_GHSL_1385_MONOMER_2545 or MetaCyc_GHSL_1385_MONOMER_2546 or MetaCyc_GHSL_1385_MONOMER_2547 or MetaCyc_GHSL_1385_MONOMER_2548 or MetaCyc_GHSL_1385_MONOMER_2549 or MetaCyc_GHSL_1385_MONOMER_2550 or MetaCyc_GHSL_1385_MONOMER_2551 or MetaCyc_GHSL_1385_MONOMER_2552 or MetaCyc_GHSL_1385_MONOMER_2553 or MetaCyc_GHSL_1385_MONOMER_2554 or MetaCyc_GHSL_1385_MONOMER_2555 or MetaCyc_GHSL_1385_MONOMER_2556 or MetaCyc_GHSL_1385_MONOMER_2557 or MetaCyc_GHSL_1385_MONOMER_2558 or MetaCyc_GHSL_1385_MONOMER_2559 or MetaCyc_GHSL_1385_MONOMER_2560 or MetaCyc_GHSL_1385_MONOMER_2561 or MetaCyc_GHSL_1385_MONOMER_2562 or MetaCyc_GHSL_1385_MONOMER_2563 or MetaCyc_GHSL_1385_MONOMER_2564 or MetaCyc_GHSL_1385_MONOMER_2565 or MetaCyc_GHSL_1385_MONOMER_2566 or MetaCyc_GHSL_1385_MONOMER_2567 or MetaCyc_GHSL_1385_MONOMER_2568 or MetaCyc_GHSL_1385_MONOMER_2569 or MetaCyc_GHSL_1385_MONOMER_2570 or MetaCyc_GHSL_1385_MONOMER_2571 or MetaCyc_GHSL_1385_MONOMER_2572 or MetaCyc_GHSL_1385_MONOMER_2573 or MetaCyc_GHSL_1385_MONOMER_2574 or MetaCyc_GHSL_1385_MONOMER_2575 or MetaCyc_GHSL_1385_MONOMER_2576 or MetaCyc_GHSL_1385_MONOMER_2577 or MetaCyc_GHSL_1385_MONOMER_2578 or MetaCyc_GHSL_1385_MONOMER_2579 or MetaCyc_GHSL_1385_MONOMER_2580 or MetaCyc_GHSL_1385_MONOMER_2581 or MetaCyc_GHSL_1385_MONOMER_2582 or MetaCyc_GHSL_1385_MONOMER_2583 or MetaCyc_GHSL_1385_MONOMER_2584 or MetaCyc_GHSL_1385_MONOMER_2585 or MetaCyc_GHSL_1385_MONOMER_2586 or MetaCyc_GHSL_1385_MONOMER_2587 or MetaCyc_GHSL_1385_MONOMER_2588 or MetaCyc_GHSL_1385_MONOMER_2589 or MetaCyc_GHSL_1385_MONOMER_2590 or MetaCyc_GHSL_1385_MONOMER_2591 or MetaCyc_GHSL_1385_MONOMER_2592 or MetaCyc_GHSL_1385_MONOMER_2593 or MetaCyc_GHSL_1385_MONOMER_2594 or MetaCyc_GHSL_1385_MONOMER_2595 or MetaCyc_GHSL_1385_MONOMER_2596 or MetaCyc_GHSL_1385_MONOMER_2597 or MetaCyc_GHSL_1385_MONOMER_2598 or MetaCyc_GHSL_1385_MONOMER_2599 or MetaCyc_GHSL_1385_MONOMER_2600 or MetaCyc_GHSL_1385_MONOMER_2601 or MetaCyc_GHSL_1385_MONOMER_2602 or MetaCyc_GHSL_1385_MONOMER_2603 or MetaCyc_GHSL_1385_MONOMER_2604 or MetaCyc_GHSL_1385_MONOMER_2605 or MetaCyc_GHSL_1385_MONOMER_2606 or MetaCyc_GHSL_1385_MONOMER_2607 or MetaCyc_GHSL_1385_MONOMER_2608 or MetaCyc_GHSL_1385_MONOMER_2609 or MetaCyc_GHSL_1385_MONOMER_2610 or MetaCyc_GHSL_1385_MONOMER_2611 or MetaCyc_GHSL_1385_MONOMER_2612 or MetaCyc_GHSL_1385_MONOMER_2613 or MetaCyc_GHSL_1385_MONOMER_2614 or MetaCyc_GHSL_1385_MONOMER_2615 or MetaCyc_GHSL_1385_MONOMER_2616 or MetaCyc_GHSL_1385_MONOMER_2617 or MetaCyc_GHSL_1385_MONOMER_2618 or MetaCyc_GHSL_1385_MONOMER_2619 or MetaCyc_GHSL_1385_MONOMER_2620 or MetaCyc_GHSL_1385_MONOMER_2621 or MetaCyc_GHSL_1385_MONOMER_2622 or MetaCyc_GHSL_1385_MONOMER_2623 or MetaCyc_GHSL_1385_MONOMER_2624 or MetaCyc_GHSL_1385_MONOMER_2625 or MetaCyc_GHSL_1385_MONOMER_2626 or MetaCyc_GHSL_1385_MONOMER_2627 or MetaCyc_GHSL_1385_MONOMER_2628 or MetaCyc_GHSL_1385_MONOMER_2629 or MetaCyc_GHSL_1385_MONOMER_2630 or MetaCyc_GHSL_1385_MONOMER_2631 or MetaCyc_GHSL_1385_MONOMER_2632 or MetaCyc_GHSL_1385_MONOMER_2633 or MetaCyc_GHSL_1385_MONOMER_2634 or MetaCyc_GHSL_1385_MONOMER_2635 or MetaCyc_GHSL_1385_MONOMER_2636 or MetaCyc_GHSL_1385_MONOMER_2637 or MetaCyc_GHSL_1385_MONOMER_2638 or MetaCyc_GHSL_1385_MONOMER_2639 or MetaCyc_GHSL_1385_MONOMER_2640 or MetaCyc_GHSL_1385_MONOMER_2641 or MetaCyc_GHSL_1385_MONOMER_2642 or MetaCyc_GHSL_1385_MONOMER_2643 or MetaCyc_GHSL_1385_MONOMER_2644 or MetaCyc_GHSL_1385_MONOMER_2645 or MetaCyc_GHSL_1385_MONOMER_2646 or MetaCyc_GHSL_1385_MONOMER_2647 or MetaCyc_GHSL_1385_MONOMER_2648 or MetaCyc_GHSL_1385_MONOMER_2649 or MetaCyc_GHSL_1385_MONOMER_2650 or MetaCyc_GHSL_1385_MONOMER_2651 or MetaCyc_GHSL_1385_MONOMER_2652 or MetaCyc_GHSL_1385_MONOMER_2653 or MetaCyc_GHSL_1385_MONOMER_2654 or MetaCyc_GHSL_1385_MONOMER_2655 or MetaCyc_GHSL_1385_MONOMER_2656 or MetaCyc_GHSL_1385_MONOMER_2657 or MetaCyc_GHSL_1385_MONOMER_2658 or MetaCyc_GHSL_1385_MONOMER_2659 or MetaCyc_GHSL_1385_MONOMER_2660 or MetaCyc_GHSL_1385_MONOMER_2661 or MetaCyc_GHSL_1385_MONOMER_2662 or MetaCyc_GHSL_1385_MONOMER_2663 or MetaCyc_GHSL_1385_MONOMER_2664 or MetaCyc_GHSL_1385_MONOMER_2665 or MetaCyc_GHSL_1385_MONOMER_2666 or MetaCyc_GHSL_1385_MONOMER_2667 or MetaCyc_GHSL_1385_MONOMER_2668 or MetaCyc_GHSL_1385_MONOMER_2669 or MetaCyc_GHSL_1385_MONOMER_2670 or MetaCyc_GHSL_1385_MONOMER_2671 or MetaCyc_GHSL_1385_MONOMER_2672 or MetaCyc_GHSL_1385_MONOMER_2673 or MetaCyc_GHSL_1385_MONOMER_2674 or MetaCyc_GHSL_1385_MONOMER_2675 or MetaCyc_GHSL_1385_MONOMER_2676 or MetaCyc_GHSL_1385_MONOMER_2677 or MetaCyc_GHSL_1385_MONOMER_2678 or MetaCyc_GHSL_1385_MONOMER_2679 or MetaCyc_GHSL_1385_MONOMER_2680 or MetaCyc_GHSL_1385_MONOMER_2681 or MetaCyc_GHSL_1385_MONOMER_2682 or MetaCyc_GHSL_1385_MONOMER_2683 or MetaCyc_GHSL_1385_MONOMER_2684 or MetaCyc_GHSL_1385_MONOMER_2685 or MetaCyc_GHSL_1385_MONOMER_2686 or MetaCyc_GHSL_1385_MONOMER_2687 or MetaCyc_GHSL_1385_MONOMER_2688 or MetaCyc_GHSL_1385_MONOMER_2689 or MetaCyc_GHSL_1385_MONOMER_2690 or MetaCyc_GHSL_1385_MONOMER_2691 or MetaCyc_GHSL_1385_MONOMER_2692 or MetaCyc_GHSL_1385_MONOMER_2693 or MetaCyc_GHSL_1385_MONOMER_2694 or MetaCyc_GHSL_1385_MONOMER_2695 or MetaCyc_GHSL_1385_MONOMER_2696 or MetaCyc_GHSL_1385_MONOMER_2697 or MetaCyc_GHSL_1385_MONOMER_2698 or MetaCyc_GHSL_1385_MONOMER_2699 or MetaCyc_GHSL_1385_MONOMER_2700 or MetaCyc_GHSL_1385_MONOMER_2701 or MetaCyc_GHSL_1385_MONOMER_2702 or MetaCyc_GHSL_1385_MONOMER_2703 or MetaCyc_GHSL_1385_MONOMER_2704 or MetaCyc_GHSL_1385_MONOMER_2705 or MetaCyc_GHSL_1385_MONOMER_2706 or MetaCyc_GHSL_1385_MONOMER_2707 or MetaCyc_GHSL_1385_MONOMER_2708 or MetaCyc_GHSL_1385_MONOMER_2709 or MetaCyc_GHSL_1385_MONOMER_2710 or MetaCyc_GHSL_1385_MONOMER_2711 or MetaCyc_GHSL_1385_MONOMER_2712 or MetaCyc_GHSL_1385_MONOMER_2713 or MetaCyc_GHSL_1385_MONOMER_2714 or MetaCyc_GHSL_1385_MONOMER_2715 or MetaCyc_GHSL_1385_MONOMER_2716 or MetaCyc_GHSL_1385_MONOMER_2717 or MetaCyc_GHSL_1385_MONOMER_2718 or MetaCyc_GHSL_1385_MONOMER_2719 or MetaCyc_GHSL_1385_MONOMER_2720 or MetaCyc_GHSL_1385_MONOMER_2721 or MetaCyc_GHSL_1385_MONOMER_2722 or MetaCyc_GHSL_1385_MONOMER_2723 or MetaCyc_GHSL_1385_MONOMER_2724 or MetaCyc_GHSL_1385_MONOMER_2725 or MetaCyc_GHSL_1385_MONOMER_2726 or MetaCyc_GHSL_1385_MONOMER_2727 or MetaCyc_GHSL_1385_MONOMER_2728 or MetaCyc_GHSL_1385_MONOMER_2729 or MetaCyc_GHSL_1385_MONOMER_2730 or MetaCyc_GHSL_1385_MONOMER_2731 or MetaCyc_GHSL_1385_MONOMER_2732 or MetaCyc_GHSL_1385_MONOMER_2733 or MetaCyc_GHSL_1385_MONOMER_2734 or MetaCyc_GHSL_1385_MONOMER_2735 or MetaCyc_GHSL_1385_MONOMER_2736 or MetaCyc_GHSL_1385_MONOMER_2737 or MetaCyc_GHSL_1385_MONOMER_2738 or MetaCyc_GHSL_1385_MONOMER_2739 or MetaCyc_GHSL_1385_MONOMER_2740 or MetaCyc_GHSL_1385_MONOMER_2741 or MetaCyc_GHSL_1385_MONOMER_2742 or MetaCyc_GHSL_1385_MONOMER_2743 or MetaCyc_GHSL_1385_MONOMER_2744 or MetaCyc_GHSL_1385_MONOMER_2745 or MetaCyc_GHSL_1385_MONOMER_2746 or MetaCyc_GHSL_1385_MONOMER_2747 or MetaCyc_GHSL_1385_MONOMER_2748 or MetaCyc_GHSL_1385_MONOMER_2749 or MetaCyc_GHSL_1385_MONOMER_2750 or MetaCyc_GHSL_1385_MONOMER_2751 or MetaCyc_GHSL_1385_MONOMER_2752 or MetaCyc_GHSL_1385_MONOMER_2753 or MetaCyc_GHSL_1385_MONOMER_2754 or MetaCyc_GHSL_1385_MONOMER_2755 or MetaCyc_GHSL_1385_MONOMER_2756 or MetaCyc_GHSL_1385_MONOMER_2757 or MetaCyc_GHSL_1385_MONOMER_2758 or MetaCyc_GHSL_1385_MONOMER_2759 or MetaCyc_GHSL_1385_MONOMER_2760 or MetaCyc_GHSL_1385_MONOMER_2761 or MetaCyc_GHSL_1385_MONOMER_2762 or MetaCyc_GHSL_1385_MONOMER_2763 or MetaCyc_GHSL_1385_MONOMER_2764 or MetaCyc_GHSL_1385_MONOMER_2765 or MetaCyc_GHSL_1385_MONOMER_2766 or MetaCyc_GHSL_1385_MONOMER_2767 or MetaCyc_GHSL_1385_MONOMER_2768 or MetaCyc_GHSL_1385_MONOMER_2769 or MetaCyc_GHSL_1385_MONOMER_2770 or MetaCyc_GHSL_1385_MONOMER_2771 or MetaCyc_GHSL_1385_MONOMER_2772 or MetaCyc_GHSL_1385_MONOMER_2773 or MetaCyc_GHSL_1385_MONOMER_2774 or MetaCyc_GHSL_1385_MONOMER_2775 or MetaCyc_GHSL_1385_MONOMER_2776 or MetaCyc_GHSL_1385_MONOMER_2777 or MetaCyc_GHSL_1385_MONOMER_2778 or MetaCyc_GHSL_1385_MONOMER_2779 or MetaCyc_GHSL_1385_MONOMER_2780 or MetaCyc_GHSL_1385_MONOMER_2781 or MetaCyc_GHSL_1385_MONOMER_2782 or MetaCyc_GHSL_1385_MONOMER_2783 or MetaCyc_GHSL_1385_MONOMER_2784 or MetaCyc_GHSL_1385_MONOMER_2785 or MetaCyc_GHSL_1385_MONOMER_2786 or MetaCyc_GHSL_1385_MONOMER_2787 or MetaCyc_GHSL_1385_MONOMER_2788 or MetaCyc_GHSL_1385_MONOMER_2789 or MetaCyc_GHSL_1385_MONOMER_2790 or MetaCyc_GHSL_1385_MONOMER_2791 or MetaCyc_GHSL_1385_MONOMER_2792 or MetaCyc_GHSL_1385_MONOMER_2793 or MetaCyc_GHSL_1385_MONOMER_2794 or MetaCyc_GHSL_1385_MONOMER_2795 or MetaCyc_GHSL_1385_MONOMER_2796 or MetaCyc_GHSL_1385_MONOMER_2797 or MetaCyc_GHSL_1385_MONOMER_2798 or MetaCyc_GHSL_1385_MONOMER_2799 or MetaCyc_GHSL_1385_MONOMER_2800 or MetaCyc_GHSL_1385_MONOMER_2801 or MetaCyc_GHSL_1385_MONOMER_2802 or MetaCyc_GHSL_1385_MONOMER_2803 or MetaCyc_GHSL_1385_MONOMER_2804 or MetaCyc_GHSL_1385_MONOMER_2805 or MetaCyc_GHSL_1385_MONOMER_2806 or MetaCyc_GHSL_1385_MONOMER_2807 or MetaCyc_GHSL_1385_MONOMER_2808 or MetaCyc_GHSL_1385_MONOMER_2809 or MetaCyc_GHSL_1385_MONOMER_2810 or MetaCyc_GHSL_1385_MONOMER_2811 or MetaCyc_GHSL_1385_MONOMER_2812 or MetaCyc_GHSL_1385_MONOMER_2813 or MetaCyc_GHSL_1385_MONOMER_2814 or MetaCyc_GHSL_1385_MONOMER_2815 or MetaCyc_GHSL_1385_MONOMER_2816 or MetaCyc_GHSL_1385_MONOMER_2817 or MetaCyc_GHSL_1385_MONOMER_2818 or MetaCyc_GHSL_1385_MONOMER_2819 or MetaCyc_GHSL_1385_MONOMER_2820 or MetaCyc_GHSL_1385_MONOMER_2821 or MetaCyc_GHSL_1385_MONOMER_2822 or MetaCyc_GHSL_1385_MONOMER_2823 or MetaCyc_GHSL_1385_MONOMER_2824 or MetaCyc_GHSL_1385_MONOMER_2825 or MetaCyc_GHSL_1385_MONOMER_2826 or MetaCyc_GHSL_1385_MONOMER_2827 or MetaCyc_GHSL_1385_MONOMER_2828 or MetaCyc_GHSL_1385_MONOMER_2829 or MetaCyc_GHSL_1385_MONOMER_2830 or MetaCyc_GHSL_1385_MONOMER_2831 or MetaCyc_GHSL_1385_MONOMER_2832 or MetaCyc_GHSL_1385_MONOMER_2833 or MetaCyc_GHSL_1385_MONOMER_2834 or MetaCyc_GHSL_1385_MONOMER_2835 or MetaCyc_GHSL_1385_MONOMER_2836 or MetaCyc_GHSL_1385_MONOMER_2837 or MetaCyc_GHSL_1385_MONOMER_2838 or MetaCyc_GHSL_1385_MONOMER_2839 or MetaCyc_GHSL_1385_MONOMER_2840 or MetaCyc_GHSL_1385_MONOMER_2841 or MetaCyc_GHSL_1385_MONOMER_2842 or MetaCyc_GHSL_1385_MONOMER_2843 or MetaCyc_GHSL_1385_MONOMER_2844 or MetaCyc_GHSL_1385_MONOMER_2845 or MetaCyc_GHSL_1385_MONOMER_2846 or MetaCyc_GHSL_1385_MONOMER_2847 or MetaCyc_GHSL_1385_MONOMER_2848 or MetaCyc_GHSL_1385_MONOMER_2849 or MetaCyc_GHSL_1385_MONOMER_2850 or MetaCyc_GHSL_1385_MONOMER_2851 or MetaCyc_GHSL_1385_MONOMER_2852 or MetaCyc_GHSL_1385_MONOMER_2853 or MetaCyc_GHSL_1385_MONOMER_2854 or MetaCyc_GHSL_1385_MONOMER_2855 or MetaCyc_GHSL_1385_MONOMER_2856 or MetaCyc_GHSL_1385_MONOMER_2857 or MetaCyc_GHSL_1385_MONOMER_2858 or MetaCyc_GHSL_1385_MONOMER_2859 or MetaCyc_GHSL_1385_MONOMER_2860 or MetaCyc_GHSL_1385_MONOMER_2861 or MetaCyc_GHSL_1385_MONOMER_2862 or MetaCyc_GHSL_1385_MONOMER_2863 or MetaCyc_GHSL_1385_MONOMER_2864 or MetaCyc_GHSL_1385_MONOMER_2865 or MetaCyc_GHSL_1385_MONOMER_2866 or MetaCyc_GHSL_1385_MONOMER_2867 or MetaCyc_GHSL_1385_MONOMER_2868 or MetaCyc_GHSL_1385_MONOMER_2869 or MetaCyc_GHSL_1385_MONOMER_2870 or MetaCyc_GHSL_1385_MONOMER_2871 or MetaCyc_GHSL_1385_MONOMER_2872 or MetaCyc_GHSL_1385_MONOMER_2873 or MetaCyc_GHSL_1385_MONOMER_2874 or MetaCyc_GHSL_1385_MONOMER_2875 or MetaCyc_GHSL_1385_MONOMER_2876 or MetaCyc_GHSL_1385_MONOMER_2877 or MetaCyc_GHSL_1385_MONOMER_2878 or MetaCyc_GHSL_1385_MONOMER_2879 or MetaCyc_GHSL_1385_MONOMER_2880 or MetaCyc_GHSL_1385_MONOMER_2881 or MetaCyc_GHSL_1385_MONOMER_2882 or MetaCyc_GHSL_1385_MONOMER_2883 or MetaCyc_GHSL_1385_MONOMER_2884 or MetaCyc_GHSL_1385_MONOMER_2885 or MetaCyc_GHSL_1385_MONOMER_2886 or MetaCyc_GHSL_1385_MONOMER_2887 or MetaCyc_GHSL_1385_MONOMER_2888 or MetaCyc_GHSL_1385_MONOMER_2889 or MetaCyc_GHSL_1385_MONOMER_2890 or MetaCyc_GHSL_1385_MONOMER_2891 or MetaCyc_GHSL_1385_MONOMER_2892 or MetaCyc_GHSL_1385_MONOMER_2893 or MetaCyc_GHSL_1385_MONOMER_2894 or MetaCyc_GHSL_1385_MONOMER_2895 or MetaCyc_GHSL_1385_MONOMER_2896 or MetaCyc_GHSL_1385_MONOMER_2897 or MetaCyc_GHSL_1385_MONOMER_2898 or MetaCyc_GHSL_1385_MONOMER_2899 or MetaCyc_GHSL_1385_MONOMER_2900 or MetaCyc_GHSL_1385_MONOMER_2901 or MetaCyc_GHSL_1385_MONOMER_2902 or MetaCyc_GHSL_1385_MONOMER_2903 or MetaCyc_GHSL_1385_MONOMER_2904 or MetaCyc_GHSL_1385_MONOMER_2905 or MetaCyc_GHSL_1385_MONOMER_2906 or MetaCyc_GHSL_1385_MONOMER_2907 or MetaCyc_GHSL_1385_MONOMER_2908 or MetaCyc_GHSL_1385_MONOMER_2909 or MetaCyc_GHSL_1385_MONOMER_2910 or MetaCyc_GHSL_1385_MONOMER_2911 or MetaCyc_GHSL_1385_MONOMER_2912 or MetaCyc_GHSL_1385_MONOMER_2913 or MetaCyc_GHSL_1385_MONOMER_2914 or MetaCyc_GHSL_1385_MONOMER_2915 or MetaCyc_GHSL_1385_MONOMER_2916 or MetaCyc_GHSL_1385_MONOMER_2917 or MetaCyc_GHSL_1385_MONOMER_2918 or MetaCyc_GHSL_1385_MONOMER_2919 or MetaCyc_GHSL_1385_MONOMER_2920 or MetaCyc_GHSL_1385_MONOMER_2921 or MetaCyc_GHSL_1385_MONOMER_2922 or MetaCyc_GHSL_1385_MONOMER_2923 or MetaCyc_GHSL_1385_MONOMER_2924 or MetaCyc_GHSL_1385_MONOMER_2925 or MetaCyc_GHSL_1385_MONOMER_2926 or MetaCyc_GHSL_1385_MONOMER_2927 or MetaCyc_GHSL_1385_MONOMER_2928 or MetaCyc_GHSL_1385_MONOMER_2929 or MetaCyc_GHSL_1385_MONOMER_2930 or MetaCyc_GHSL_1385_MONOMER_2931 or MetaCyc_GHSL_1385_MONOMER_2932 or MetaCyc_GHSL_1385_MONOMER_2933 or MetaCyc_GHSL_1385_MONOMER_2934 or MetaCyc_GHSL_1385_MONOMER_2935 or MetaCyc_GHSL_1385_MONOMER_2936 or MetaCyc_GHSL_1385_MONOMER_2937 or MetaCyc_GHSL_1385_MONOMER_2938 or MetaCyc_GHSL_1385_MONOMER_2939 or MetaCyc_GHSL_1385_MONOMER_2940 or MetaCyc_GHSL_1385_MONOMER_2941 or MetaCyc_GHSL_1385_MONOMER_2942 or MetaCyc_GHSL_1385_MONOMER_2943 or MetaCyc_GHSL_1385_MONOMER_2944 or MetaCyc_GHSL_1385_MONOMER_2945 or MetaCyc_GHSL_1385_MONOMER_2946 or MetaCyc_GHSL_1385_MONOMER_2947 or MetaCyc_GHSL_1385_MONOMER_2948 or MetaCyc_GHSL_1385_MONOMER_2949 or MetaCyc_GHSL_1385_MONOMER_2950 or MetaCyc_GHSL_1385_MONOMER_2951 or MetaCyc_GHSL_1385_MONOMER_2952 or MetaCyc_GHSL_1385_MONOMER_2953 or MetaCyc_GHSL_1385_MONOMER_2954 or MetaCyc_GHSL_1385_MONOMER_2955 or MetaCyc_GHSL_1385_MONOMER_2956 or MetaCyc_GHSL_1385_MONOMER_2957 or MetaCyc_GHSL_1385_MONOMER_2958 or MetaCyc_GHSL_1385_MONOMER_2959 or MetaCyc_GHSL_1385_MONOMER_2960 or MetaCyc_GHSL_1385_MONOMER_2961 or MetaCyc_GHSL_1385_MONOMER_2962 or MetaCyc_GHSL_1385_MONOMER_2963 or MetaCyc_GHSL_1385_MONOMER_2964 or MetaCyc_GHSL_1385_MONOMER_2965 or MetaCyc_GHSL_1385_MONOMER_2966 or MetaCyc_GHSL_1385_MONOMER_2967 or MetaCyc_GHSL_1385_MONOMER_2968 or MetaCyc_GHSL_1385_MONOMER_2969 or MetaCyc_GHSL_1385_MONOMER_2970 or MetaCyc_GHSL_1385_MONOMER_2971 or MetaCyc_GHSL_1385_MONOMER_2972 or MetaCyc_GHSL_1385_MONOMER_2973 or MetaCyc_GHSL_1385_MONOMER_2974 or MetaCyc_GHSL_1385_MONOMER_2975 or MetaCyc_GHSL_1385_MONOMER_2976 or MetaCyc_GHSL_1385_MONOMER_2977 or MetaCyc_GHSL_1385_MONOMER_2978 or MetaCyc_GHSL_1385_MONOMER_2979 or MetaCyc_GHSL_1385_MONOMER_2980 or MetaCyc_GHSL_1385_MONOMER_2981 or MetaCyc_GHSL_1385_MONOMER_2982 or MetaCyc_GHSL_1385_MONOMER_2983 or MetaCyc_GHSL_1385_MONOMER_2984 or MetaCyc_GHSL_1385_MONOMER_2985 or MetaCyc_GHSL_1385_MONOMER_2986 or MetaCyc_GHSL_1385_MONOMER_2987 or MetaCyc_GHSL_1385_MONOMER_2988 or MetaCyc_GHSL_1385_MONOMER_2989 or MetaCyc_GHSL_1385_MONOMER_2990 or MetaCyc_GHSL_1385_MONOMER_2991 or MetaCyc_GHSL_1385_MONOMER_2992 or MetaCyc_GHSL_1385_MONOMER_2993 or MetaCyc_GHSL_1385_MONOMER_2994 or MetaCyc_GHSL_1385_MONOMER_2995 or MetaCyc_GHSL_1385_MONOMER_2996 or MetaCyc_GHSL_1385_MONOMER_2997 or MetaCyc_GHSL_1385_MONOMER_2998 or MetaCyc_GHSL_1385_MONOMER_2999 or MetaCyc_GHSL_1385_MONOMER_3000 or MetaCyc_GHSL_1385_MONOMER_3001 or MetaCyc_GHSL_1385_MONOMER_3002 or MetaCyc_GHSL_1385_MONOMER_3003 or MetaCyc_GHSL_1385_MONOMER_3004 or MetaCyc_GHSL_1385_MONOMER_3005 or MetaCyc_GHSL_1385_MONOMER_3006 or MetaCyc_GHSL_1385_MONOMER_3007 or MetaCyc_GHSL_1385_MONOMER_3008 or MetaCyc_GHSL_1385_MONOMER_3009 or MetaCyc_GHSL_1385_MONOMER_3010 or MetaCyc_GHSL_1385_MONOMER_3011 or MetaCyc_GHSL_1385_MONOMER_3012 or MetaCyc_GHSL_1385_MONOMER_3013 or MetaCyc_GHSL_1385_MONOMER_3014 or MetaCyc_GHSL_1385_MONOMER_3015 or MetaCyc_GHSL_1385_MONOMER_3016 or MetaCyc_GHSL_1385_MONOMER_3017 or MetaCyc_GHSL_1385_MONOMER_3018 or MetaCyc_GHSL_1385_MONOMER_3019 or MetaCyc_GHSL_1385_MONOMER_3020 or MetaCyc_GHSL_1385_MONOMER_3021 or MetaCyc_GHSL_1385_MONOMER_3022 or MetaCyc_GHSL_1385_MONOMER_3023 or MetaCyc_GHSL_1385_MONOMER_3024 or MetaCyc_GHSL_1385_MONOMER_3025 or MetaCyc_GHSL_1385_MONOMER_3026 or MetaCyc_GHSL_1385_MONOMER_3027 or MetaCyc_GHSL_1385_MONOMER_3028 or MetaCyc_GHSL_1385_MONOMER_3029 or MetaCyc_GHSL_1385_MONOMER_3030 or MetaCyc_GHSL_1385_MONOMER_3031 or MetaCyc_GHSL_1385_MONOMER_3032 or MetaCyc_GHSL_1385_MONOMER_3033 or MetaCyc_GHSL_1385_MONOMER_3034 or MetaCyc_GHSL_1385_MONOMER_3035 or MetaCyc_GHSL_1385_MONOMER_3036 or MetaCyc_GHSL_1385_MONOMER_3037 or MetaCyc_GHSL_1385_MONOMER_3038 or MetaCyc_GHSL_1385_MONOMER_3039 or MetaCyc_GHSL_1385_MONOMER_3040 or MetaCyc_GHSL_1385_MONOMER_3041 or MetaCyc_GHSL_1385_MONOMER_3042 or MetaCyc_GHSL_1385_MONOMER_3043 or MetaCyc_GHSL_1385_MONOMER_3044 or MetaCyc_GHSL_1385_MONOMER_3045 or MetaCyc_GHSL_1385_MONOMER_3046 or MetaCyc_GHSL_1385_MONOMER_3047 or MetaCyc_GHSL_1385_MONOMER_3048 or MetaCyc_GHSL_1385_MONOMER_3049 or MetaCyc_GHSL_1385_MONOMER_3050 or MetaCyc_GHSL_1385_MONOMER_3051 or MetaCyc_GHSL_1385_MONOMER_3052 or MetaCyc_GHSL_1385_MONOMER_3053 or MetaCyc_GHSL_1385_MONOMER_3054

Subsystem: Histidine metabolism